Vitamin B6 metabolism - Streptococcus iniae YSFST01-82
KEGG pathway siz00750
Organism: Streptococcus iniae YSFST01-82 (Prokaryotes > Bacteria > Bacilli > Streptococcus)
Projected from a reference pathway through KEGG orthologs, so not all of it need apply to this organism.
Class: Metabolism > Metabolism of cofactors and vitamins

Reactions
2-Oxo-3-hydroxy-4-phosphobutanoate <=> O-Phospho-4-hydroxy-L-threonine. O-Phospho-4-hydroxy-L-threonine + 2-Oxoglutarate <=> 2-Oxo-3-hydroxy-4-phosphobutanoate + L-Glutamate (R05085, EC 2.6.1.52). Catalysed by phosphoserine aminotransferase: SI82_07250.
Pyridoxine phosphate => Pyridoxal phosphate. Pyridoxine phosphate + Oxygen <=> Hydrogen peroxide + Pyridoxal phosphate (R00278, EC 1.4.3.5). Catalysed by pyridoxamine 5'-phosphate oxidase: SI82_00695.
O-Phospho-4-hydroxy-L-threonine => 4-Hydroxy-L-threonine. O-Phospho-4-hydroxy-L-threonine + H2O <=> 4-Hydroxy-L-threonine + Orthophosphate (R05086, EC 4.2.3.1). Catalysed by threonine synthase: SI82_00375.
Pyridoxal => Pyridoxal phosphate. ATP + Pyridoxal <=> ADP + Pyridoxal phosphate (R00174, EC 2.7.1.35). Catalysed by pyridoxine kinase: SI82_02175.
Pyridoxine <=> Pyridoxal. Pyridoxine + Oxygen <=> Pyridoxal + Hydrogen peroxide (R01711, EC 1.4.3.5). Catalysed by pyridoxamine 5'-phosphate oxidase: SI82_00695.
Pyridoxine => Pyridoxine phosphate. ATP + Pyridoxine <=> ADP + Pyridoxine phosphate (R01909, EC 2.7.1.35). Catalysed by pyridoxine kinase: SI82_02175.
Pyridoxamine phosphate => Pyridoxal phosphate. Pyridoxamine phosphate + H2O + Oxygen <=> Pyridoxal phosphate + Ammonia + Hydrogen peroxide (R00277, EC 1.4.3.5). Catalysed by pyridoxamine 5'-phosphate oxidase: SI82_00695.
Pyridoxamine <=> Pyridoxal. Pyridoxamine + H2O + Oxygen <=> Pyridoxal + Ammonia + Hydrogen peroxide (R01710, EC 1.4.3.5). Catalysed by pyridoxamine 5'-phosphate oxidase: SI82_00695.
Pyridoxamine => Pyridoxamine phosphate. ATP + Pyridoxamine <=> ADP + Pyridoxamine phosphate (R02493, EC 2.7.1.35). Catalysed by pyridoxine kinase: SI82_02175.
